One subsystem of AGORA2 Salmonella enterica subsp enterica serovar Agona str 20 H 06, a genome-scale metabolic model of Salmonella enterica subsp enterica serovar Agona str 20 H 06, version 2.01: 23 reactions and 39 genes.

reaction | equation | compartment | EC | gene rule | PMID
aconitase (half-reaction A, Citrate hydro-lyase) | Citrate <=> cis-Aconitate + H2O | cytosol | 4.2.1.3 | SA20_RS11470 or ((SA20_RS17160 or WP_000099463.1) and SA20_RS17160) | -
aconitase (half-reaction B, Isocitrate hydro-lyase) | cis-Aconitate + H2O <=> Isocitrate | cytosol | 4.2.1.3 | SA20_RS11470 or (SA20_RS17160 and (SA20_RS17160 or WP_000099463.1)) | -
isocitrate dehydrogenase NAD irreversible | Isocitrate + NAD+ => 2-Oxoglutarate + CO2 + NADH | cytosol | - | - | -
2-oxoglutarate dehydrogenase | 2-Oxoglutarate + H+ + Thiamine diphosphate => 3-Carboxy-1-hydroxypropyl-ThPP + CO2 | cytosol | 1.2.4.2 | 1265614.3.2630_12.peg or 1265614.3.2631_11.peg or 1265614.3.900_13.peg | -
3-Carboxy-1-hydroxypropyl-ThPP:lipoamide | 3-Carboxy-1-hydroxypropyl-ThPP + lipoamide <=> S-Succinyldihydrolipoamide + Thiamine diphosphate | cytosol | 1.2.4.2 | 1265614.3.2630_12.peg or 1265614.3.2631_11.peg or 1265614.3.900_13.peg | -
Isocitrate Dehydrogenase (NADP) | Isocitrate + NADP+ => 2-Oxoglutarate + CO2 + NADPH | cytosol | 1.1.1.42 | 1265614.3.1176_7.peg | -
Isocitrate lyase | Isocitrate => glyoxylate + Succinate | cytosol | 4.1.3.1 | 1265614.3.2560_41.peg | -
succinate dehydrogenase | FAD + Succinate => FADH2 + Fumarate | cytosol | - | - | -
fumarate reductase | Fumarate + Menaquinol 8 => Menaquinone 8 + Succinate | cytosol | 1.3.99.1 | 1265614.3.1457_22.peg or 1265614.3.1459_24.peg or 1265614.3.1460_26.peg | -
succinate dehydrogenase (irreversible) (menaquinone8) | Menaquinone 8 + Succinate => Fumarate + Menaquinol 8 | cytosol | - | 1265614.3.2634_33.peg or 1265614.3.2635_29.peg | -
fumarate reductase | 2-Demethylmenaquinol 8 + Fumarate => 2-Demethylmenaquinone 8 + Succinate | cytosol | 1.3.99.1 | 1265614.3.1457_22.peg or 1265614.3.1459_24.peg or 1265614.3.1460_26.peg | -
succinate dehydrogenase (irreversible) | Ubiquinone-8 + Succinate => Fumarate + Ubiquinol-8 | cytosol | 1.3.5.2 | 1265614.3.2634_33.peg or 1265614.3.2635_29.peg | -
fumarate reductase | Fumarate + Ubiquinol-8 => Ubiquinone-8 + Succinate | cytosol | 1.3.99.1 | - | -
succinyl-CoA synthetase (ADP-forming) | ATP + CoA + Succinate <=> ADP + phosphate + Succinyl-CoA | cytosol | 6.2.1.5 | 1265614.3.2628_20.peg or 1265614.3.2629_21.peg | -
succinyl-CoA:enzyme N6-(dihydrolipoyl)lysine S-succinyltransferase, irreversible | dihydrolipoamide + Succinyl-CoA => S-Succinyldihydrolipoamide + CoA | cytosol | - | 1265614.3.2630_12.peg or 1265614.3.2631_11.peg or 1265614.3.900_13.peg | -
Fumarase | Fumarate + H2O <=> L-malate | cytosol | 4.2.1.2 | 1265614.3.1474_36.peg or 1265614.3.1801_35.peg or 1265614.3.937_36.peg or 1265614.3.938_34.peg | -
Malate Dehydrogenase | L-malate + NAD+ <=> H+ + NADH + Oxaloacetate | cytosol | 1.1.1.299, 1.1.1.37 | 1265614.3.2608_38.peg | -
ITP oxaloacetate carboxy lyase adding ITP phosphoenolpyruvate forming, irreversible | ITP(3-) + Oxaloacetate => CO2 + IDP(3-) + Phosphoenolpyruvate | cytosol | - | SA20_RS23885 or WP_006494236.1 | -
Oxaloacetate synthase, reversible | Citrate + CoA + H+ <=> Acetyl-CoA + H2O + Oxaloacetate | cytosol | 2.3.3.1, 2.3.3.3, 4.1.3.7 | 1265614.3.2636.peg | -
phosphoenolpyruvate carboxykinase | ATP + Oxaloacetate => ADP + CO2 + Phosphoenolpyruvate | cytosol | 4.1.1.49 | SA20_RS15070 | -
malic enzyme (NAD) | L-malate + NAD+ => CO2 + NADH + Pyruvate | cytosol | 1.1.1.38 | SA20_RS16420 or WP_000450515.1 | -
Citrate Lyase | Citrate => Acetate + Oxaloacetate | cytosol | 4.1.3.6 | (SA20_RS09390 or SA20_RS10980) or (SA20_RS09385 or SA20_RS10985) or (SA20_RS10975 or SA20_RS09395) | -
succinate dehyrdogenase | FADH2 + Ubiquinone-8 <=> FAD + Ubiquinol-8 | cytosol | 1.3.99.1 | ((SA20_RS19215 or WP_000775561.1 or SA20_RS13980) and (SA20_RS19210 or SA20_RS13985)) or SA20_RS19225 or SA20_RS19220 | -

Genes: 1265614.3.2630_12.peg, 1265614.3.2631_11.peg, 1265614.3.900_13.peg, SA20_RS11470, SA20_RS17160, WP_000099463.1, SA20_RS09390, SA20_RS10980, SA20_RS09385, SA20_RS10985, SA20_RS10975, SA20_RS09395, 1265614.3.1457_22.peg, 1265614.3.1459_24.peg, 1265614.3.1460_26.peg, 1265614.3.1474_36.peg, 1265614.3.1801_35.peg, 1265614.3.937_36.peg, 1265614.3.938_34.peg, 1265614.3.1176_7.peg, 1265614.3.2560_41.peg, 1265614.3.2608_38.peg, SA20_RS16420, WP_000450515.1, SA20_RS23885, WP_006494236.1, 1265614.3.2636.peg, SA20_RS15070, SA20_RS19215, WP_000775561.1, SA20_RS13980, SA20_RS19210, SA20_RS13985, SA20_RS19225, SA20_RS19220, 1265614.3.2634_33.peg, 1265614.3.2635_29.peg, 1265614.3.2628_20.peg, 1265614.3.2629_21.peg

Subsystem: Citric acid cycle